317018.4 (emmamglass/ProbioticsAndWomensHealth): Ubiquinone and other terpenoid-quinone biosynthesis
Organism: Nesterenkonia sandarakina
24 reactions and 30 genes.
The model file names no subsystems; reactions are grouped by the subsystem or pathway that their identifiers have in BiGG, VMH, KEGG or MetaCyc, so a group may be only a fragment of its pathway.
Gene identifiers with a prefix, such as satk:SA2016_3164, appear to be sequence matches in KEGG and can belong to other species.

reaction | equation | compartment | EC | gene rule | PMID
Menf | Chorismate <=> Isochorismate | cytosol | 5.4.4.2, 5.4.99.6 | satk:SA2016_3164 | -
Sephchc Synthase | 2-Oxoglutarate + H+ + Isochorismate => 2-Succinyl-5-enolpyruvyl-6-hydroxy-3-cyclohexene-1-carboxylate + CO2 | cytosol | 2.2.1.9 | tpi:TREPR_2540 or apn:Asphe3_29590 | -
5-Enolpyruvoyl-6-Hydroxy-2-Succinylcyclohex-3-Ene-1-Carboxylate Pyruvate-Lyase [(1R,6R)-6-Hydroxy-2-Succinylcyclohexa-2,4-Diene-1-Carboxylate-Forming] | 2-Succinyl-5-enolpyruvyl-6-hydroxy-3-cyclohexene-1-carboxylate => Pyruvate + SHCHC | cytosol | 4.2.99.20 | lpil:LIP_2424 or gct:GC56T3_0613 or pph:Ppha_2432 | -
(1R,6R)-6-hydroxy-2-succinylcyclohexa-2,4-diene-1-carboxylate hydrolyase (2-succinylbenzoate-forming) | SHCHC => Succinylbenzoate + H2O | cytosol | 4.2.1.113 | mik:FOE78_15350 or arth:C3B78_14955 | -
O-Succinylbenzoate:CoA ligase (AMP-forming) | Succinylbenzoate + ATP + CoA => Succinylbenzoyl-CoA + PPi + AMP + H+ | cytosol | 6.2.1.26 | acry:AC20117_02455 | -
Naphthoate Synthase | Succinylbenzoyl-CoA + H+ <=> 1,4-Dihydroxy-2-naphthoyl-CoA + H2O | cytosol | 4.1.3.36 | mick:B1A86_00008965 | -
1,4-dihydroxy-2-naphthoyl-CoA hydrolase | H2O + 1,4-Dihydroxy-2-naphthoyl-CoA => 1-4-Dihydroxy-2-naphthoate + CoA + H+ | cytosol | 3.1.2.28 | ach:Achl_1801 | -
rxn04673 | Phytyl diphosphate + 1-4-Dihydroxy-2-naphthoate => Demethylphylloquinone + CO2 + PPi + 2 H+ | cytosol | 2.5.1.- | ari:UM93_11060 | -
rxn04674 | Demethylphylloquinone + S-Adenosyl-L-methionine => Vitamin K1 + S-Adenosyl-homocysteine + H+ | cytosol | 2.1.1.163 | shy:SHJG_8678 or arw:MB46_14305 | -
R05614 | 2-Octaprenyl-3-methyl-5-hydroxy-6-methoxy-1,4-benzoquinone + S-Adenosyl-L-methionine <=> Ubiquinone-8 + S-Adenosyl-homocysteine + 3 H+ | cytosol | 2.1.1.64 | maur:BOH66_01470 or chj:NCTC10426_01279 or maru:FIU81_16230 or ccn:H924_05950 | -
S-Adenosyl-L-Methionine:3-(All-Trans-Octaprenyl)Benzene-1,2-Diol 2-O-Methyltransferase | 2-Octaprenyl-6-hydroxyphenol + S-Adenosyl-L-methionine <=> 2-Octaprenyl-6-methoxyphenol + S-Adenosyl-homocysteine + H+ | cytosol | 2.1.1.222 | maur:BOH66_01470 or chj:NCTC10426_01279 or maru:FIU81_16230 or ccn:H924_05950 | -
S-Adenosyl-L-Methionine:3-Polyprenylcatechol 1-O-Methyltransferase; | 3-Polyprenylcatechol + S-Adenosyl-L-methionine <=> 2-Polyprenyl-6-methoxyphenol + S-Adenosyl-homocysteine + H+ | cytosol | 2.1.1.-, 2.1.1.222 | maur:BOH66_01470 or chj:NCTC10426_01279 or maru:FIU81_16230 or ccn:H924_05950 | -
R08781 | 2-Polyprenyl-3-methyl-5-hydroxy-6-methoxy-1,4-benzoquinone + S-Adenosyl-L-methionine <=> S-Adenosyl-homocysteine + Q | cytosol | 2.1.1.114, 2.1.1.64 | maur:BOH66_01470 or chj:NCTC10426_01279 or maru:FIU81_16230 or ccn:H924_05950 | -
R08774 | 2-Polyprenyl-6-methoxy-1,4-benzoquinone + S-Adenosyl-L-methionine <=> 2-Polyprenyl-3-methyl-6-methoxy-1,4-benzoquinone + S-Adenosyl-homocysteine + H+ | cytosol | 2.1.1.201 | shy:SHJG_8678 or arw:MB46_14305 | -
S-Adenosyl-L-Methione:Demethylmenaquinone Methyltransferase | 2dmmq7 + S-Adenosyl-L-methionine <=> S-Adenosyl-homocysteine + H+ + mql7 | cytosol | 2.1.1.163 | shy:SHJG_8678 or arw:MB46_14305 | -
S-adenosyl-L-methione:demethylmenaquinol methyltransferase | Demethylmenaquinol + S-Adenosyl-L-methionine <=> S-Adenosyl-homocysteine + H+ + Menaquinol | cytosol | 2.1.1.163 | shy:SHJG_8678 or arw:MB46_14305 | -
Nadh:Menaquinone Oxidoreductase | mql7 + NADH + H+ <=> Menaquinol + NAD | cytosol | 1.6.5.2 | sbe:RAAC3_TM7C01G0130 or pact:CA264_10595 or plap:EAO79_08045 | -
rxn03397_c | 2-Octaprenyl-6-methoxy-1,4-benzoquinone + S-Adenosyl-L-methionine => 2-Octaprenyl-3-methyl-6-methoxy-1,4-benzoquinone + S-Adenosyl-homocysteine + H+ | cytosol | 2.1.1.201 | shy:SHJG_8678 or arw:MB46_14305 | -
Tyrosine Transaminase | L-Tyrosine + 2-Oxoglutarate <=> p-hydroxyphenylpyruvate + L-Glutamate | cytosol | 2.6.1.1, 2.6.1.5, 2.6.1.57 | artp:E5206_16175 or cig:E7741_03890 or tpe:Tpen_1417 or ach:Achl_3819 | -
4-Hydroxyphenylpyruvate-Dioxygenase-Rxn.E | O2 + p-hydroxyphenylpyruvate => Homogentisate + CO2 | cytosol | 1.13.11.27 | salc:C2138_05375 or kra:Krad_1477 | -
R08588 | Dehypoxanthine futalosine => Cyclic de-hypoxanthine futalosine + 2 H+ | cytosol | 1.21.-.- | tts:Ththe16_1102 | -
4-Hydroxybenzoyl-CoA hydrolase | 4-Hydroxybenzoyl-CoA + H2O => CoA + H+ + 4-Hydroxybenzoate | cytosol | 3.1.2.23 | magx:XM1_0600 | -
All-Trans-Octaprenyl-Diphosphate:4-Hydroxybenzoate 3-Octaprenyltransferase | 4-Hydroxybenzoate + Farnesylfarnesylgeraniol => 3-Octaprenyl-4-hydroxybenzoate + PPi + H+ | cytosol | 2.5.1.-, 2.5.1.39 | cij:WG74_08975 | -
Polyisopentenylpyrolinate:4-hydroxybenzoate nonaprenyltransferase | Polyprenyl diphosphate + 4-Hydroxybenzoate <=> 4-Hydroxy-3-polyprenylbenzoate + PPi + H+ | cytosol | 2.5.1.-, 2.5.1.39 | cij:WG74_08975 | -

Genes: satk:SA2016_3164, mick:B1A86_00008965, sbe:RAAC3_TM7C01G0130, pact:CA264_10595, plap:EAO79_08045, mik:FOE78_15350, arth:C3B78_14955, maur:BOH66_01470, chj:NCTC10426_01279, maru:FIU81_16230, ccn:H924_05950, ach:Achl_1801, tpi:TREPR_2540, apn:Asphe3_29590, lpil:LIP_2424, gct:GC56T3_0613, pph:Ppha_2432, cij:WG74_08975, acry:AC20117_02455, shy:SHJG_8678, arw:MB46_14305, artp:E5206_16175, cig:E7741_03890, tpe:Tpen_1417, ach:Achl_3819, salc:C2138_05375, kra:Krad_1477, tts:Ththe16_1102, ari:UM93_11060, magx:XM1_0600